Cell wall biosynthesis in Salmonella enterica subsp enterica serovar Enteritidis str 639672 50
Subsystem of AGORA2 Salmonella enterica subsp enterica serovar Enteritidis str 639672 50, a genome-scale metabolic model of Salmonella enterica subsp enterica serovar Enteritidis str 639672 50, version 2.01. It holds 35 reactions and 23 genes.

1. Ethanolamine ammonia-lyase, EC 4.3.1.7
   Ethanolamine => Acetaldehyde + Ammonium  (cytosol)
   Genes: SEEE7250_RS29380 or SEEE7250_RS29375

2. glucosamine-1-phosphate N-acetyltransferase, EC 2.3.1.157
   Acetyl-CoA + D-Glucosamine 1-phosphate => N-Acetyl-D-glucosamine 1-phosphate + CoA + H+  (cytosol)
   Genes: 910419.3.212_5_4.peg

3. glutamine synthetase (uaaAgld), EC 6.3.1.2
   ATP + Ammonium + Undecaprenyl-diphospho-N-acetylmuramoyl-(N-acetylglucosamine)-L-alanyl-D-glutamyl-L-lysyl-D-alanyl-D-alanine => ADP + H+ + phosphate + Undecaprenyl-diphospho-N-acetylmuramoyl-(N-acetylglucosamine)-L-alanyl-D-glutaminyl-L-lysyl-D-alanyl-D-alanine  (cytosol)
   Genes: SEEE7250_RS39955

4. Hexadecanoyl(palmitoyl)-glycerol-3-phosphate O-acyltransferase
   Glycerol 3-phosphate + fa6coa,Iso-C16:0 CoA Isohexadecanoyl-CoA <=> 1-hexadecanoyl-sn-glycerol 3-phosphate + CoA  (cytosol)
   Genes: SEEE7250_RS30815 or (SEEE7250_RS36400 and SEEE7250_RS41900)

5. phosphoglucosamine mutase, EC 5.4.2.10
   D-Glucosamine 1-phosphate <=> D-Glucosamine 6-phosphate  (cytosol)
   Genes: 910419.3.2744_3.peg

6. Stearoyl-glycerol-3-phosphate O-acyltransferase
   Glycerol 3-phosphate + Stearoyl-CoA (n-C18:0CoA) => 1-octadecanoyl-sn-glycerol 3-phosphate + CoA  (cytosol)
   Genes: SEEE7250_RS30815 or (SEEE7250_RS36400 and SEEE7250_RS41900)

7. Tetradecanoyl-CoA(myristoyl)-glycerol-3-phosphate O-acyltransferase
   Glycerol 3-phosphate + Tetradecanoyl-CoA (n-C14:0CoA) <=> 1-tetradecanoyl-sn-glycerol 3-phosphate + CoA  (cytosol)
   Genes: SEEE7250_RS30815 or (SEEE7250_RS41900 and SEEE7250_RS36400)

8. dTDP-4-amino-4,6-dideoxy-D-glucose transaminase, EC 2.6.1.59
   dTDP-4-dehydro-6-deoxy-alpha-D-glucose(2-) + L-glutamate => 2-Oxoglutarate + dTDP-4-amino-4,6-dideoxy-D-galactose  (cytosol)
   Genes: SEEE7250_RS37615

9. dTDP-4-amino-4,6-dideoxy-D-glucose acetyltransferase, EC 2.3.1.210
   Acetyl-CoA + dTDP-4-amino-4,6-dideoxy-D-galactose => CoA + dTDP-4-acetamido-4,6-dideoxy-D-galactose + H+  (cytosol)
   Genes: SEEE7250_RS37620

10. DTDP-4-Dehydrorhamnose 3, 5-Epimerase, EC 5.1.3.13
   dTDP-4-dehydro-6-deoxy-alpha-D-glucose(2-) => dTDP-4-dehydro-6-deoxy-L-mannose(2-)  (cytosol)
   Genes: SEEE7250_RS38880

11. myristoyl-lipoteichoic acid synthesis (n=24), linked, N-acetylglucosamine substituted, EC 2.7.8.-
   Myristoyllipoteichoic acid (n=24), linked, unsubstituted + 24 UDP-N-acetyl-alpha-D-glucosamine(2-) <=> 24 H+ + Myristoyllipoteichoic acid (n=24), linked, N-acetyl-D-glucosamine + 24 UDP  (cytosol)
   Genes: SEEE7250_RS37650

12. palmitoyl-lipoteichoic acid synthesis (n=24), linked, N-acetylglucosamine substituted, EC 2.7.8.-
   Palmitoyllipoteichoic acid (n=24), linked, unsubstituted + 24 UDP-N-acetyl-alpha-D-glucosamine(2-) <=> 24 H+ + Palmitoyllipoteichoic acid (n=24), linked, N-acetyl-D-glucosamine + 24 UDP  (cytosol)
   Genes: SEEE7250_RS37650

13. stearoyl-lipoteichoic acid synthesis (n=24), linked, N-acetylglucosamine substituted, EC 2.7.8.-
   Stearoyllipoteichoic acid (n=24), linked, unsubstituted + 24 UDP-N-acetyl-alpha-D-glucosamine(2-) <=> 24 H+ + Stearoyllipoteichoic acid (n=24), linked, N-acetyl-D-glucosamine + 24 UDP  (cytosol)
   Genes: SEEE7250_RS37650

14. anteisopentadecanoyl-lipoteichoic acid synthesis (n=24), linked, N-acetylglucosamine substituted, EC 2.7.8.-
   Anteisopentadecanoyllipoteichoic acid (n=24), linked, unsubstituted + 24 UDP-N-acetyl-alpha-D-glucosamine(2-) <=> Anteisopentadecanoyllipoteichoic acid (n=24), linked, N-acetyl-D-glucosamine + 24 H+ + 24 UDP  (cytosol)
   Genes: SEEE7250_RS37650

15. anteisoheptadecanoyl-lipoteichoic acid synthesis (n=24), linked, N-acetylglucosamine substituted, EC 2.7.8.-
   Anteisoheptadecanoyllipoteichoic acid (n=24), linked, unsubstituted + 24 UDP-N-acetyl-alpha-D-glucosamine(2-) <=> Anteisoheptadecanoyllipoteichoic acid (n=24), linked, N-acetyl-D-glucosamine + 24 H+ + 24 UDP  (cytosol)
   Genes: SEEE7250_RS37650

16. isotetradecanoyl-lipoteichoic acid synthesis (n=24), linked, N-acetylglucosamine substituted, EC 2.7.8.-
   Isotetradecanoyllipoteichoic acid (n=24), linked, unsubstituted + 24 UDP-N-acetyl-alpha-D-glucosamine(2-) <=> 24 H+ + Isotetradecanoyllipoteichoic acid (n=24), linked, N-acetyl-D-glucosamine + 24 UDP  (cytosol)
   Genes: SEEE7250_RS37650

17. isopentadecanoyl-lipoteichoic acid synthesis (n=24), linked, N-acetylglucosamine substituted, EC 2.7.8.-
   Isopentadecanoyllipoteichoic acid (n=24), linked, unsubstituted + 24 UDP-N-acetyl-alpha-D-glucosamine(2-) <=> 24 H+ + Isopentadecanoyllipoteichoic acid (n=24), linked, N-acetyl-D-glucosamine + 24 UDP  (cytosol)
   Genes: SEEE7250_RS37650

18. isohexadecanoyl-lipoteichoic acid synthesis (n=24), linked, N-acetylglucosamine substituted, EC 2.7.8.-
   Isohexadecanoyllipoteichoic acid (n=24), linked, unsubstituted + 24 UDP-N-acetyl-alpha-D-glucosamine(2-) <=> 24 H+ + Isohexadecanoyllipoteichoic acid (n=24), linked, N-acetyl-D-glucosamine + 24 UDP  (cytosol)
   Genes: SEEE7250_RS37650

19. isoheptadecanoyl-lipoteichoic acid synthesis (n=24), linked, N-acetylglucosamine substituted, EC 2.7.8.-
   Isoheptadecanoyllipoteichoic acid (n=24), linked, unsubstituted + 24 UDP-N-acetyl-alpha-D-glucosamine(2-) <=> 24 H+ + Isoheptadecanoyllipoteichoic acid (n=24), linked, N-acetyl-D-glucosamine + 24 UDP  (cytosol)
   Genes: SEEE7250_RS37650

20. UDP-N-acetylenolpyruvoylglucosamine reductase, EC 1.1.1.158
   H+ + NADPH + UDP-N-acetyl-3-O-(1-carboxyvinyl)-D-glucosamine => NADP+ + UDP-N-acetylmuramate  (cytosol)
   Genes: SEEE7250_RS39840

21. UDP-N-acetylmuramoyl-L-alanine synthetase, EC 6.3.2.8
   L-alanine + ATP + UDP-N-acetylmuramate => ADP + H+ + phosphate + UDP-N-acetylmuramoyl-L-alanine  (cytosol)
   Genes: SEEE7250_RS27445

22. UDP-N-acetylmuramoyl-L-alanyl-D-glutamate synthetase, EC 6.3.2.9
   ATP + D-Glutamate + UDP-N-acetylmuramoyl-L-alanine => ADP + H+ + phosphate + UDP-N-acetylmuramoyl-L-alanyl-D-glutamate  (cytosol)
   Genes: SEEE7250_RS27460

23. UDP-N-acetylmuramoyl-L-alanyl-D-glutamyl-meso-2,6-diaminopimelate synthetase, EC 6.3.2.13
   meso-2,6-Diaminoheptanedioate + ATP + UDP-N-acetylmuramoyl-L-alanyl-D-glutamate => ADP + H+ + phosphate + UDP-N-acetylmuramoyl-L-alanyl-D-gamma-glutamyl-meso-2,6-diaminopimelate  (cytosol)
   Genes: SEEE7250_RS27475

24. UDP-N-acetylmuramoyl-L-alanyl-D-glutamyl-meso-2,6-diaminopimeloyl-D-alanyl-D-alanine synthetase, EC 6.3.2.15
   D-Alanyl-D-alanine + ATP + UDP-N-acetylmuramoyl-L-alanyl-D-gamma-glutamyl-meso-2,6-diaminopimelate => ADP + H+ + phosphate + UDP-N-acetylmuramoyl-L-alanyl-D-glutamyl-meso-2,6-diaminopimeloyl-D-alanyl-D-alanine  (cytosol)

25. phospho-N-acetylmuramoyl-pentapeptide-transferase (meso-2,6-diaminopimelate), EC 2.7.8.13
   Undecaprenyl phosphate + UDP-N-acetylmuramoyl-L-alanyl-D-glutamyl-meso-2,6-diaminopimeloyl-D-alanyl-D-alanine => Undecaprenyl-diphospho-N-acetylmuramoyl-L-alanyl-D-glutamyl-meso-2,6-diaminopimeloyl-D-alanyl-D-alanine + UMP  (cytosol)
   Genes: SEEE7250_RS27465

26. UDP-N-acetylglucosamine-N-acetylmuramyl-(pentapeptide)pyrophosphoryl-undecaprenol N-acetylglucosamine transferase, EC 2.4.1.227
   UDP-N-acetyl-alpha-D-glucosamine(2-) + Undecaprenyl-diphospho-N-acetylmuramoyl-L-alanyl-D-glutamyl-meso-2,6-diaminopimeloyl-D-alanyl-D-alanine => H+ + Undecaprenyl-diphospho-N-acetylmuramoyl-(N-acetylglucosamine)-L-ala-D-glu-meso-2,6-diaminopimeloyl-D-ala-D-ala + UDP  (cytosol)
   Genes: SEEE7250_RS27450

27. glutamine synthetase (uaagmda), EC 6.3.1.2
   ATP + Ammonium + Undecaprenyl-diphospho-N-acetylmuramoyl-(N-acetylglucosamine)-L-ala-D-glu-meso-2,6-diaminopimeloyl-D-ala-D-ala => ADP + H+ + phosphate + Undecaprenyl-diphospho-N-acetylmuramoyl-(N-acetylglucosamine)-L-alanyl-D-glutaminyl-meso-2,6-diaminopimeloyl-D-alanyl-D-alanine  (cytosol)
   Genes: SEEE7250_RS39955

28. Peptidoglycan subunit synthesis
   Peptidoglycan polymer (n-1 subunits) + H+ + Undecaprenyl-diphospho-N-acetylmuramoyl-(N-acetylglucosamine)-L-ala-D-glu-meso-2,6-diaminopimeloyl-D-ala-D-ala => Peptidoglycan polymer (n subunits) + CO2 + Undecaprenyl diphosphate  (cytosol)
   Genes: SEEE7250_RS27125 or SEEE7250_RS34110

29. undecaprenyl-diphosphatase, EC 3.6.1.27
   H2O + Undecaprenyl diphosphate => H+ + phosphate + Undecaprenyl phosphate  (cytosol)
   Genes: SEEE7250_RS36390

30. UDP-N-acetylglucosamine:undecaprenylphosphate N-acetylglucosamine -1-phosphate transferase, EC 2.7.8.33
   UDP-N-acetyl-alpha-D-glucosamine(2-) + Undecaprenyl phosphate => UMP + Undecaprenyl diphospho N-acetyl-glucosamine  (cytosol)
   Genes: SEEE7250_RS37650

31. phospho-N-acetylmuramoyl-pentapeptide-transferase (gamma-glutamate), EC 2.7.8.13
   UDP-N-acetylmuramoyl-L-alanyl-gamma-D-glutamyl-L-lysyl-D-alanyl-D-alanine + Undecaprenyl phosphate => Undecaprenyl-diphospho-N-acetylmuramoyl-L-alanyl-gamma-D-glutamyl-L-lysyl-D-alanyl-D-alanine + UMP  (cytosol)
   Genes: SEEE7250_RS27465

32. UDP-N-acetylglucosamine-N-acetylmuramyl-(pentapeptide)pyrophosphoryl-undecaprenol N-acetylglucosamine transferase, EC 2.4.1.227
   Undecaprenyl-diphospho-N-acetylmuramoyl-L-alanyl-gamma-D-glutamyl-L-lysyl-D-alanyl-D-alanine + UDP-N-acetyl-alpha-D-glucosamine(2-) => H+ + Undecaprenyl-diphospho-N-acetylmuramoyl-(N-acetylglucosamine)-L-alanyl-gamma-D-glutamyl-L-lysyl-D-alanyl-D-alanine + UDP  (cytosol)
   Genes: SEEE7250_RS27450

33. glutamine synthetase (uaaGgla), EC 6.3.1.2
   ATP + Ammonium + Undecaprenyl-diphospho-N-acetylmuramoyl-(N-acetylglucosamine)-L-alanyl-gamma-D-glutamyl-L-lysyl-D-alanyl-D-alanine => ADP + H+ + phosphate + Undecaprenyl-diphospho-N-acetylmuramoyl-(N-acetylglucosamine)-L-alanyl-D-isoglutaminyl-L-lysyl-D-alanyl-D-alanine  (cytosol)
   Genes: SEEE7250_RS39955

34. Undecaprenyl diphosphate synthase, EC 2.5.1.31
   Farnesyl diphosphate + 8 Isopentenyl diphosphate => 8 Diphosphate + Undecaprenyl diphosphate  (cytosol)
   Genes: SEEE7250_RS26965

35. URFGTT, EC 2.1.1.-
   2-Octaprenyl-6-methoxy-1,4-benzoquinone + S-Adenosyl-L-methionine => 2-Octaprenyl-3-methyl-6-methoxy-1,4-benzoquinone + S-Adenosyl-L-homocysteine + H+  (cytosol)
   Genes: 910419.3.2865_13.peg